One subsystem of AGORA2 Escherichia coli O104 H4 str Ec11 4984, a genome-scale metabolic model of Escherichia coli O104 H4 str Ec11 4984, version 2.01: 29 reactions and 18 genes.

reaction | equation | compartment | EC | gene rule | PMID
oxidoreductase | 2-Octaprenyl-3-methyl-6-methoxy-1,4-benzoquinone + Nicotinamide adenine dinucleotide phosphate - reduced + O2 => Water + Nicotinamide adenine dinucleotide phosphate + 2-Octaprenyl-3-methyl-5-hydroxy-6-methoxy-1,4-benzoquinone | cytosol | 1.14.13.- | 1240761.3.4360_16.peg | -
3-demethylubiquinone-9 3-o-methyltransferase | S-Adenosyl-L-methionine + 2-Octaprenyl-3-methyl-5-hydroxy-6-methoxy-1,4-benzoquinone <=> S-Adenosyl-L-homocysteine + Ubiquinone-8 | cytosol | 2.1.1.64 | 1240761.3.1159_11.peg or 1240761.3.1159_11.peg | -
S-adenosylmethione,2-demthylmenaquinone methyltransferase (menaquinone 7) | S-Adenosyl-L-homocysteine + Menaquinol 7 + Nicotinamide adenine dinucleotide phosphate => 2-Demethylmenaquinone 7 + S-Adenosyl-L-methionine + Nicotinamide adenine dinucleotide phosphate - reduced | cytosol | - | - | -
1,4-dihydroxy-2-naphthoate polyprenyltransferase | 2-Demethylmenaquinone 7 + Carbon dioxide + Nicotinamide adenine dinucleotide - reduced + Diphosphate => 1,4-Dihydroxy-2-naphthoate + all-trans-Heptaprenyl diphosphate + Nicotinamide adenine dinucleotide | cytosol | 2.5.1.74 | - | -
1,4-dihydroxy-2-naphthoate octaprenyltransferase (EC 2.5.1.74) | 1,4-Dihydroxy-2-naphthoate + Phytyl diphosphate <=> Carbon dioxide + Demethylphylloquinone + proton + Diphosphate | cytosol | 2.5.1.74 | WP_001307494.1 | -
1,4-dihydroxy-2-naphthoate octaprenyltransferase | 1,4-Dihydroxy-2-naphthoate + all-trans-Octaprenyl diphosphate => 2-Demethylmenaquinone 8 + Carbon dioxide + proton + Diphosphate | cytosol | - | 1240761.3.3114.peg | -
S-adenosylmethione:2-demthylmenaquinone methyltransferase (menaquinone 8) | 2-Demethylmenaquinone 8 + S-Adenosyl-L-methionine <=> S-Adenosyl-L-homocysteine + proton + Menaquinone 8 | cytosol | - | 1240761.3.3015.peg | -
1,4-dihydroxy-2-naphthoate octaprenyltransferase | 1,4-Dihydroxy-2-naphthoate + proton + all-trans-Octaprenyl diphosphate => 2-Demethylmenaquinol 8 + Carbon dioxide + Diphosphate | cytosol | 2.5.1.74 | WP_001307494.1 | -
S-adenosylmethione:2-demthylmenaquinole methyltransferase (menaquinone 8) | 2-Demethylmenaquinol 8 + S-Adenosyl-L-methionine => S-Adenosyl-L-homocysteine + proton + Menaquinol 8 | cytosol | 2.1.1.163 | - | -
3-Dimethylubiquinonol 3-methyltransferase | 2-Octaprenyl-3-methyl-5-hydroxy-6-methoxy-1,4-benzoquinol + S-Adenosyl-L-methionine => S-Adenosyl-L-homocysteine + proton + Ubiquinol-8 | cytosol | 2.1.1.64 | - | -
2-octaprenyl-6-hydroxyphenol methylase | 2-Octaprenyl-6-hydroxyphenol + S-Adenosyl-L-methionine => 2-Octaprenyl-6-methoxyphenol + S-Adenosyl-L-homocysteine + proton | cytosol | 2.1.1.222, 2.1.1.64 | 1240761.3.1159_11.peg or 1240761.3.1159_11.peg | -
2-octaprenyl-6-methoxyphenol hydroxylase | 2-Octaprenyl-6-methoxyphenol + O2 => 2-Octaprenyl-6-methoxy-1,4-benzoquinone + Water | cytosol | 1.14.13.- | 1240761.3.1871.peg | -
2-octaprenyl-6-methoxyphenol hydroxylase (anaerobic) | 2-Octaprenyl-6-methoxyphenol + 2 ATP + 3 Water + Nicotinamide adenine dinucleotide => 2-Octaprenyl-6-methoxy-1,4-benzoquinol + 2 ADP + 3 proton + Nicotinamide adenine dinucleotide - reduced + 2 hydrogenphosphate | cytosol | 1.14.13.- | - | -
2-Octaprenyl-6-methoxy-benzoquinol methylase | 2-Octaprenyl-6-methoxy-1,4-benzoquinol + S-Adenosyl-L-methionine => 2-Octaprenyl-3-methyl-6-methoxy- 1,4-benzoquinol + S-Adenosyl-L-homocysteine + proton | cytosol | 2.1.1.201 | - | -
2-Octaprenyl-3-methyl-6-methoxy-1,4-benzoquinol hydroxylase (anaerobic) | 2-Octaprenyl-3-methyl-6-methoxy- 1,4-benzoquinol + 2 ATP + 3 Water + Nicotinamide adenine dinucleotide => 2-Octaprenyl-3-methyl-5-hydroxy-6-methoxy-1,4-benzoquinol + 2 ADP + 3 proton + Nicotinamide adenine dinucleotide - reduced + 2 hydrogenphosphate | cytosol | 1.14.13.- | - | -
Chorismate pyruvate lyase | chorismate => 4-hydroxybenzoate + Pyruvate | cytosol | 4.1.3.40 | 1240761.3.3230_1.peg | -
Hydroxybenzoate octaprenyltransferase | 4-hydroxybenzoate + all-trans-Octaprenyl diphosphate => 3-Octaprenyl-4-hydroxybenzoate + Diphosphate | cytosol | 2.5.1.39 | 1240761.3.3231_4.peg | -
Octaprenyl-hydroxybenzoate decarboxylase | 3-Octaprenyl-4-hydroxybenzoate + proton => 2-Octaprenylphenol + Carbon dioxide | cytosol | 4.1.1.- | 1240761.3.3023_6.peg | -
R04987 | 2-Octaprenylphenol + proton + Nicotinamide adenine dinucleotide phosphate - reduced + O2 => 2-Octaprenyl-6-hydroxyphenol + Water + Nicotinamide adenine dinucleotide phosphate | cytosol | 1.14.13.- | 1240761.3.1870.peg | -
2-Octaprenylphenol hydroxylase (anaerobic) | 2-Octaprenylphenol + 2 ATP + 3 Water + Nicotinamide adenine dinucleotide => 2-Octaprenyl-6-hydroxyphenol + 2 ADP + 3 proton + Nicotinamide adenine dinucleotide - reduced + 2 hydrogenphosphate | cytosol | - | - | -
2 succinyl 6 hydroxy 2 4 cyclohexadiene 1 carboxylate synthase | 2-Oxoglutarate + proton + Isochorismate <=> 2-Succinyl-6-hydroxy-2,4-cyclohexadiene-1-carboxylate + Carbon dioxide + Pyruvate | cytosol | 4.2.99.20, 2.2.1.9 | - | -
O-succinylbenzoate-CoA synthase | 2-Succinyl-6-hydroxy-2,4-cyclohexadiene-1-carboxylate => Water + o-Succinylbenzoate | cytosol | 4.2.1.- | 1240761.3.1188.peg | -
o-succinylbenzoate-CoA ligase | ATP + Coenzyme A + o-Succinylbenzoate => AMP + Diphosphate + O-Succinylbenzoyl-CoA | cytosol | 6.2.1.26 | 1240761.3.1187.peg | -
1,4-dihydroxy-2-naphthoyl-CoA synthase | proton + O-Succinylbenzoyl-CoA => 1,4-Dihydroxy-2-naphthoyl-CoA + Water | cytosol | - | BAE68_RS06055 | -
1,4-dihydroxy-2-naphthoyl-CoA hydrolase | 1,4-Dihydroxy-2-naphthoyl-CoA + Water => Coenzyme A + 1,4-Dihydroxy-2-naphthoate + proton | cytosol | - | 1240761.3.448.peg | -
naphthoate synthase | O-Succinylbenzoyl-CoA => Coenzyme A + 1,4-Dihydroxy-2-naphthoate | cytosol | 4.1.3.36 | 1240761.3.1189.peg | -
isochorismate synthase | chorismate <=> Isochorismate | cytosol | 5.4.99.6 | 1240761.3.1192.peg | -
2-succinyl-5-enolpyruvyl-6-hydroxy-3-cyclohexene-1-carboxylic-acid synthase | 2-Oxoglutarate + proton + Isochorismate => 2-Succinyl-5-enolpyruvyl-6-hydroxy-3-cyclohexene-1-carboxylate + Carbon dioxide | cytosol | 2.2.1.9 | 1240761.3.1191.peg | -
2-succinyl-6-hydroxy-2,4-cyclohexadiene-1-carboxylate synthase | 2-Succinyl-5-enolpyruvyl-6-hydroxy-3-cyclohexene-1-carboxylate => 2-Succinyl-6-hydroxy-2,4-cyclohexadiene-1-carboxylate + Pyruvate | cytosol | 4.2.99.20 | 1240761.3.1190.peg | -

Subsystem: Ubiquinone and other terpenoid-quinone biosynthesis